AGORA2 Escherichia coli F11: Peptide metabolism
Organism: Escherichia coli F11
18 reactions and 10 genes.

reaction | equation | compartment | EC | gene rule | PMID
ALAASP1c: Hydrolysis of L-alanyl-L-aspartate | L-alanyl-L-aspartate + Water <-> L-alanine + L-aspartate | cytosol | 3.4.11.23 | (ECF11_RS15135 or WP_001018194.1) or ECF11_RS04625 or ECF11_RS20600 or ECF11_RS11765 or ECF11_RS07955 or ECF11_RS20265 or (ECF11_RS14460 or WP_000133524.1) or (ECF11_RS03825 or ECF11_RS20265) | -
ALAGLN1c: Hydrolysis of L-alanyl-L-glutamine | L-alanyl-L-glutamine + Water <-> L-alanine + L-glutamine | cytosol | 3.4.11.23 | (WP_001018194.1 or ECF11_RS15135) or ECF11_RS04625 or ECF11_RS20600 or ECF11_RS11765 or ECF11_RS07955 or ECF11_RS20265 or (WP_000133524.1 or ECF11_RS14460) or (ECF11_RS20265 or ECF11_RS03825) | -
ALAGLU1c: Hydrolysis of L-alanyl-L-glutamate | L-alanyl-L-glutamate + Water <-> L-alanine + L-glutamate | cytosol | 3.4.11.23 | (WP_001018194.1 or ECF11_RS15135) or ECF11_RS04625 or ECF11_RS20600 or ECF11_RS11765 or ECF11_RS07955 or ECF11_RS20265 or (ECF11_RS14460 or WP_000133524.1) or (ECF11_RS20265 or ECF11_RS03825) | -
ALAGLY1c: Hydrolysis of L-alanylglycine | L-alanylglycine + Water <-> L-alanine + Glycine | cytosol | 3.4.11.23 | (WP_001018194.1 or ECF11_RS15135) or ECF11_RS04625 or ECF11_RS20600 or ECF11_RS11765 or ECF11_RS07955 or ECF11_RS20265 or (WP_000133524.1 or ECF11_RS14460) or (ECF11_RS20265 or ECF11_RS03825) | -
ALAHIS1c: Hydrolysis of L-alanyl-L-histidine | L-alanyl-L-histidine + Water <-> L-alanine + L-histidine | cytosol | 3.4.11.23 | (WP_001018194.1 or ECF11_RS15135) or ECF11_RS04625 or ECF11_RS20600 or ECF11_RS11765 or ECF11_RS07955 or ECF11_RS20265 or (WP_000133524.1 or ECF11_RS14460) or (ECF11_RS03825 or ECF11_RS20265) | -
ALALEU1c: Hydrolysis of L-alanyl-L-leucine | L-alanyl-L-leucine + Water <-> L-alanine + L-leucine | cytosol | 3.4.11.23 | (WP_001018194.1 or ECF11_RS15135) or ECF11_RS04625 or ECF11_RS20600 or ECF11_RS11765 or ECF11_RS07955 or ECF11_RS20265 or (ECF11_RS14460 or WP_000133524.1) or (ECF11_RS20265 or ECF11_RS03825) | -
ALATHR1c: Hydrolysis of L-alanyl-L-threonine | L-alanyl-L-threonine + Water <-> L-alanine + L-threonine | cytosol | 3.4.11.23 | (WP_001018194.1 or ECF11_RS15135) or ECF11_RS04625 or ECF11_RS20600 or ECF11_RS11765 or ECF11_RS07955 or ECF11_RS20265 or (WP_000133524.1 or ECF11_RS14460) or (ECF11_RS20265 or ECF11_RS03825) | -
METALA1c: Hydrolysis of L-methionyl-L-alanine | Water + L-methionyl-L-alanine <-> L-alanine + L-methionine | cytosol | 3.4.11.23 | (ECF11_RS15135 or WP_001018194.1) or ECF11_RS04625 or ECF11_RS20600 or ECF11_RS11765 or ECF11_RS07955 or ECF11_RS20265 or (ECF11_RS14460 or WP_000133524.1) or (ECF11_RS03825 or ECF11_RS20265) | -
GLYMET1c: Hydrolysis of Glycyl-L-methionine | Glycyl-L-methionine + Water <-> Glycine + L-methionine | cytosol | 3.4.11.23 | (ECF11_RS15135 or WP_001018194.1) or ECF11_RS04625 or ECF11_RS20600 or ECF11_RS11765 or ECF11_RS07955 or ECF11_RS20265 or (ECF11_RS14460 or WP_000133524.1) or (ECF11_RS03825 or ECF11_RS20265) | -
GLYASN1c: Hydrolysis of Glycyl-L-asparagine | Glycyl-L-asparagine + Water <-> L-asparagine + Glycine | cytosol | 3.4.11.23 | (ECF11_RS15135 or WP_001018194.1) or ECF11_RS04625 or ECF11_RS20600 or ECF11_RS11765 or ECF11_RS07955 or ECF11_RS20265 or (WP_000133524.1 or ECF11_RS14460) or (ECF11_RS03825 or ECF11_RS20265) | -
GLYASP1c: Hydrolysis of Glycyl-L-aspartate | Glycyl-L-aspartate + Water <-> L-aspartate + Glycine | cytosol | 3.4.11.23 | (WP_001018194.1 or ECF11_RS15135) or ECF11_RS04625 or ECF11_RS20600 or ECF11_RS11765 or ECF11_RS07955 or ECF11_RS20265 or (ECF11_RS14460 or WP_000133524.1) or (ECF11_RS03825 or ECF11_RS20265) | -
GLYGLN1c: Hydrolysis of Glycyl-L-glutamine | Glycyl-L-glutamine + Water <-> L-glutamine + Glycine | cytosol | 3.4.11.23 | (WP_001018194.1 or ECF11_RS15135) or ECF11_RS04625 or ECF11_RS20600 or ECF11_RS11765 or ECF11_RS07955 or ECF11_RS20265 or (WP_000133524.1 or ECF11_RS14460) or (ECF11_RS20265 or ECF11_RS03825) | -
GLYGLU1c: Hydrolysis of Glycyl-L-glutamate | Glycyl-L-glutamate + Water <-> L-glutamate + Glycine | cytosol | 3.4.11.23 | (ECF11_RS15135 or WP_001018194.1) or ECF11_RS04625 or ECF11_RS20600 or ECF11_RS11765 or ECF11_RS07955 or ECF11_RS20265 or (WP_000133524.1 or ECF11_RS14460) or (ECF11_RS03825 or ECF11_RS20265) | -
GLYLEUHYDROc: Hydrolysis of Glycylleucine | Glycylleucine + Water <-> Glycine + L-leucine | cytosol | 3.4.11.2 | (WP_001018194.1 or ECF11_RS15135) or ECF11_RS04625 or ECF11_RS20600 or ECF11_RS11765 or ECF11_RS07955 or ECF11_RS20265 or (ECF11_RS14460 or WP_000133524.1) or (ECF11_RS20265 or ECF11_RS03825) | -
GLYPHEHYc: Hydrolysis of Glycylphenylalanine | Glycylphenylalanine + Water <-> Glycine + L-phenylalanine | cytosol | 3.4.11.2 | (WP_001018194.1 or ECF11_RS15135) or ECF11_RS04625 or ECF11_RS20600 or ECF11_RS11765 or ECF11_RS07955 or ECF11_RS20265 or (ECF11_RS14460 or WP_000133524.1) or (ECF11_RS20265 or ECF11_RS03825) | -
GLYPROPRO1c: Hydrolysis of Prolylglycine | Glycylproline + Water <-> Glycine + L-proline | cytosol | 3.4.13.18 | (ECF11_RS15135 or WP_001018194.1) or ECF11_RS04625 or ECF11_RS20600 or ECF11_RS11765 or ECF11_RS07955 or ECF11_RS20265 or (ECF11_RS14460 or WP_000133524.1) or (ECF11_RS03825 or ECF11_RS20265) | -
GLYTYR1c: Hydrolysis of Glycyl-L-tyrosine | Glycyl-L-tyrosine + Water <-> Glycine + L-tyrosine | cytosol | 3.4.11.23 | (WP_001018194.1 or ECF11_RS15135) or ECF11_RS04625 or ECF11_RS20600 or ECF11_RS11765 or ECF11_RS07955 or ECF11_RS20265 or (ECF11_RS14460 or WP_000133524.1) or (ECF11_RS20265 or ECF11_RS03825) | -
AMPTASEGC: Gly-Cys aminopeptidase | Gly-Cys + Water -> L-cysteine + Glycine | cytosol | - | (WP_001018194.1 or ECF11_RS15135) or ECF11_RS04625 or ECF11_RS20600 or ECF11_RS11765 or ECF11_RS07955 or ECF11_RS20265 or (ECF11_RS14460 or WP_000133524.1) or (ECF11_RS03825 or ECF11_RS20265) | -